One subsystem of Path2Models BMID000000140294, a genome-scale metabolic model of Rhodomicrobium vannielii (strain ATCC 17100 / ATH 3.1.1 / DSM 162 / LMG 4299): 25 reactions and 40 genes.
The model assigns no subsystems; reactions are grouped by the KEGG pathway of their KEGG reaction, so a group may be only a fragment of its pathway. Arrows are two-way because the pipeline did not curate directions.

- H(+) + oxalatosuccinate(3-) <=> CO(2) + 2-oxoglutarate in the intracellular. oxalosuccinate carboxy-lyase (2-oxoglutarate-forming) (EC 1.1.1.41, 1.1.1.42, 4.1.1.-), encoded by Rvan_1989 or MetaCyc_GHZT_2016_MONOMER.
- 2 H(+) + 2-oxoglutarate + Thiamine diphosphate <=> CO(2) + 3-Carboxy-1-hydroxypropyl-ThPP in the intracellular. R00621 (EC 1.2.4.2), encoded by Rvan_0651 or Rvan_0652 or Rvan_0653 or Rvan_1330.
- [Dihydrolipoyllysine-residue succinyltransferase] S-succinyldihydrolipoyllysine + Thiamine diphosphate <=> 3-Carboxy-1-hydroxypropyl-ThPP + Enzyme N6-(lipoyl)lysine in the intracellular. R03316 (EC 1.2.4.2), encoded by Rvan_0651 or Rvan_0652 or Rvan_0653 or Rvan_1330.
- H(+) + [Dihydrolipoyllysine-residue acetyltransferase] S-acetyldihydrolipoyllysine + Thiamine diphosphate <=> 2-Hydroxyethyl-ThPP + Enzyme N6-(lipoyl)lysine in the intracellular. R03270 (EC 1.2.4.1), encoded by Rvan_1333 or Rvan_1335 or Rvan_0653 or Rvan_1330 or Rvan_1331.
- H(+) + H(+) + pyruvate + Thiamine diphosphate <=> CO(2) + 2-Hydroxyethyl-ThPP in the intracellular. pyruvate:thiamin diphosphate acetaldehydetransferase (decarboxylating) (EC 1.2.4.1, 2.2.1.6, 4.1.1.1), encoded by Rvan_1333 or Rvan_1335 or Rvan_0062 or Rvan_2282 or Rvan_2283 or Rvan_2642 or Rvan_0653 or Rvan_1330 or Rvan_1331 or MetaCyc_GHZT_1352_MONOMER.
- CO(2) + ADP + phosphoenolpyruvate <=> ATP + oxaloacetate in the intracellular. ATP:oxaloacetate carboxy-lyase (transphosphorylating;phosphoenolpyruvate-forming) (EC 4.1.1.49), encoded by Rvan_0659 or Rvan_0118 or MetaCyc_GHZT_665_MONOMER.
- H2O + acetyl-CoA(4-) + oxaloacetate <=> H(+) + CoA + citrate in the intracellular. acetyl-CoA:oxaloacetate C-acetyltransferase (thioester-hydrolysing) (EC 2.3.3.1, 2.3.3.3, 4.1.3.7), encoded by Rvan_3206 or Rvan_2180 or MetaCyc_GHZT_3250_MONOMER.
- H2O + cis-aconitate(3-) <=> citrate in the intracellular. citrate hydro-lyase (cis-aconitate-forming) (EC 4.2.1.3, 4.2.1.4), encoded by Rvan_1154 or Rvan_1988 or MetaCyc_GHZT_1169_MONOMER or MetaCyc_GHZT_2015_MONOMER.
- CoA + citrate + ATP <=> acetyl-CoA(4-) + oxaloacetate + ADP + phosphate in the intracellular. acetyl-CoA:oxaloacetate C-acetyltransferase [(pro-S)-carboxymethyl-forming, ADP-phosphorylating] (EC 2.3.3.8, 4.1.3.6), encoded by Rvan_3206 or Rvan_2180.
- dihydrolipoylprotein + acetyl-CoA(4-) <=> CoA + [Dihydrolipoyllysine-residue acetyltransferase] S-acetyldihydrolipoyllysine in the intracellular. acetyl-CoA:enzyme N6-(dihydrolipoyl)lysine S-acetyltransferase (EC 2.3.1.12), encoded by Rvan_1331 or Rvan_0653 or Rvan_1330 or Rvan_1333 or Rvan_1335.
- H(+) + CO(2) + reduced ferredoxin + acetyl-CoA(4-) <=> CoA + oxidized ferredoxin + pyruvate in the intracellular. pyruvate:ferredoxin 2-oxidoreductase (CoA-acetylating) (EC 1.2.7.-, 1.2.7.1), encoded by Rvan_0653 or Rvan_1330 or Rvan_1331 or Rvan_1333 or Rvan_1335 or Rvan_3601.
- 2 H(+) + CO(2) + 2 reduced ferredoxin + succinyl-CoA(5-) <=> CoA + 2 oxidized ferredoxin + 2-oxoglutarate in the intracellular. 2-oxoglutarate:ferredoxin oxidoreductase (decarboxylating) (EC 1.2.7.3), encoded by Rvan_0651 or Rvan_0652 or Rvan_0653 or Rvan_1330.
- NAD(+) + isocitrate(3-) <=> NADH(2-) + CO(2) + 2-oxoglutarate in the intracellular. Isocitrate:NAD+ oxidoreductase (decarboxylating) (EC 1.1.1.286, 1.1.1.41), encoded by Rvan_1989.
- H(+) + oxaloacetate + GTP <=> CO(2) + GDP(2-) + phosphoenolpyruvate in the intracellular. GTP:oxaloacetate carboxy-lyase (adding GTP;phosphoenolpyruvate-forming) (EC 4.1.1.32), encoded by Rvan_0118 or Rvan_0659.
- H(+) + CO(2) + phosphoenolpyruvate + IDP <=> ITP(3-) + oxaloacetate in the intracellular. ITP:oxaloacetate carboxy-lyase (adding ITP; phosphoenolpyruvate-forming) (EC 4.1.1.32, 4.1.1.49), encoded by Rvan_0118 or Rvan_0659.
- H(+) + phosphate + IDP + succinyl-CoA(5-) <=> CoA + succinate(2-) + ITP(3-) in the intracellular. Succinate:CoA ligase (IDP-forming) (EC 6.2.1.4), encoded by Rvan_0647 or Rvan_0650 or Rvan_3430 or Rvan_3431.
- ADP + phosphate + succinyl-CoA(5-) <=> CoA + succinate(2-) + ATP in the intracellular. Succinate:CoA ligase (ADP-forming) (EC 6.2.1.4, 6.2.1.5), encoded by Rvan_0647 or Rvan_0650 or Rvan_3430 or Rvan_3431.
- H(+) + CoA + succinate(2-) + GTP <=> GDP(2-) + phosphate + succinyl-CoA(5-) in the intracellular. Succinate:CoA ligase (GDP-forming) (EC 6.2.1.4), encoded by Rvan_0647 or Rvan_0650 or Rvan_3430 or Rvan_3431.
- dihydrolipoylprotein + succinyl-CoA(5-) <=> CoA + [Dihydrolipoyllysine-residue succinyltransferase] S-succinyldihydrolipoyllysine in the intracellular. succinyl-CoA:enzyme N6-(dihydrolipoyl)lysine S-succinyltransferase (EC 2.3.1.61), encoded by Rvan_0652 or Rvan_0651 or Rvan_0653 or Rvan_1330.
- succinate(2-) + Ubiquinone <=> Ubiquinol + fumarate(2-) in the intracellular. Succinate:ubiquinone oxidoreductase (EC 1.3.5.1), encoded by Rvan_0093 or Rvan_0094 or Rvan_0095 or Rvan_1599 or Rvan_3006 or Rvan_3007 or Rvan_3008 or Rvan_3009.
- H2O + fumarate(2-) <=> (S)-malate in the intracellular. (S)-malate hydro-lyase (fumarate-forming) (EC 4.2.1.2), encoded by Rvan_1966 or MetaCyc_GHZT_1992_MONOMER.
- H(+) + NADH(2-) + oxaloacetate <=> NAD(+) + (S)-malate in the intracellular. (S)-malate:NAD+ oxidoreductase (EC 1.1.1.299, 1.1.1.37, 1.1.1.38), encoded by Rvan_0646.
- H(+) + NADH(2-) + Enzyme N6-(lipoyl)lysine <=> dihydrolipoylprotein + NAD(+) in the intracellular. enzyme N6-(dihydrolipoyl)lysine:NAD+ oxidoreductase (EC 1.8.1.4), encoded by Rvan_0653 or Rvan_1330 or Rvan_0651 or Rvan_0652 or Rvan_1331 or Rvan_1333 or Rvan_1335.
- H(+) + oxalatosuccinate(3-) + NADPH <=> NADP(+) + isocitrate(3-) in the intracellular. Isocitrate:NADP+ oxidoreductase (EC 1.1.1.42), encoded by Rvan_1989.
- H2O + cis-aconitate(3-) <=> isocitrate(3-) in the intracellular. isocitrate hydro-lyase (cis-aconitate-forming) (EC 4.2.1.3), encoded by Rvan_1154 or Rvan_1988.

Subsystem: Citrate cycle (TCA cycle)